Gut microbiome atlas model msp_0211: Chloroalkane and chloroalkene degradation
Organism: Mediterranea massiliensis (metagenomic species pangenome msp_0211)
6 reactions.
The model file names no subsystems; reactions are grouped by the subsystem or pathway that their identifiers have in BiGG, VMH, KEGG or MetaCyc, so a group may be only a fragment of its pathway.

1. Chloroacetaldehyde:NAD+ oxidoreductase, EC 1.2.1.3
   H2O + NAD + 2-Chloroethanal => NADH + 2 H+ + Chloroacetic acid  (cytosol)

2. rxn06926, EC 1.18.6.1
   H2O + ATP + H+ + Ethyne + Reducedferredoxin <=> ADP + Phosphate + Ethylene + Oxidizedferredoxin  (cytosol)

3. trans-3-Chloro-2-propene-1-ol:NAD+ oxidoreductase, EC 1.1.1.1
   NAD + trans-3-Chloro-2-propene-1-ol <=> NADH + H+ + 3-Chloroallyl aldehyde  (cytosol)

4. rxn03552, EC 1.2.1.3
   H2O + 3-Chloroallyl aldehyde => 3 H+ + trans-3-Chloroacrylic acid  (cytosol)

5. cis-3-Chloro-2-propene-1-ol:NAD+ oxidoreductase, EC 1.1.1.1
   NAD + cis-3-Chloro-2-propene-1-ol <=> NADH + H+ + cis-3-Chloroallyl aldehyde  (cytosol)

6. rxn06890, EC 1.2.1.3
   H2O + cis-3-Chloroallyl aldehyde => 3 H+ + cis-3-Chloroacrylic acid  (cytosol)